Thiamine metabolism in Klebsiella variicola (strain At-22)
Subsystem of Path2Models BMID000000141121, a genome-scale metabolic model of Klebsiella variicola (strain At-22). It holds 15 reactions and 21 genes.
The model assigns no subsystems; reactions are grouped by the KEGG pathway of their KEGG reaction, so a group may be only a fragment of its pathway. Arrows are two-way because the pipeline did not curate directions.

1. L-cysteine:[ThiI] sulfurtransferase (MNXR48815_i), EC 2.8.1.7
   L-cysteine zwitterion + [Enzyme]-cysteine <=> L-alanine zwitterion + [Enzyme]-S-sulfanylcysteine  (intracellular)
   Genes: Kvar_1197 or Kvar_1594 or Kvar_1657 or Kvar_2138

2. R07461 (MNXR17315_i)
   [Enzyme]-S-sulfanylcysteine + C15813 <=> C15814  (intracellular)
   Genes: Kvar_4006

3. ATP:4-methyl-5-(2-hydroxyethyl)-thiazole 2-phosphotransferase (MNXR2946_i), EC 2.7.1.50
   H(+) + ADP + 4-methyl-5-(2-phosphonatooxyethyl)thiazole(2-) <=> ATP + 5-(2-hydroxyethyl)-4-methylthiazole  (intracellular)
   Genes: Kvar_1516 or MetaCyc_GHXG_1550_MONOMER

4. Thiamin hydrolase (MNXR59331_i), EC 3.5.99.2
   H2O + Thiamine <=> H(+) + 4-amino-5-hydroxymethyl-2-methylpyrimidine + 5-(2-hydroxyethyl)-4-methylthiazole  (intracellular)
   Genes: Kvar_2503 or Kvar_2608

5. R03472 (MNXR15334_i)
   4-amino-5-hydroxymethyl-2-methylpyrimidine <=> 5-amino-1-(5-phosphonato-D-ribosyl)imidazol-3-ium  (intracellular)
   Genes: Kvar_4866

6. ATP:4-amino-5-hydroxymethyl-2-methylpyrimidine 5-phosphotransferase (MNXR2985_i), EC 2.7.1.49
   H(+) + ADP + 4-amino-2-methyl-5-phosphonatomethylpyrimidine(2-) <=> ATP + 4-amino-5-hydroxymethyl-2-methylpyrimidine  (intracellular)
   Genes: Kvar_1517 or MetaCyc_GHXG_1551_MONOMER

7. ATP:4-amino-2-methyl-5-phosphomethylpyrimidine phosphotransferase (MNXR55840_i), EC 2.7.4.7
   2-Methyl-4-amino-5-hydroxymethylpyrimidine diphosphate + ADP <=> ATP + 4-amino-2-methyl-5-phosphonatomethylpyrimidine(2-)  (intracellular)
   Genes: Kvar_1517 or MetaCyc_GHXG_1551_MONOMER

8. 2-methyl-4-amino-5-hydroxymethylpyrimidine-diphosphate:4-methyl-5-(2-phosphoethyl)-thiazole 2-methyl-4-aminopyridine-5-methenyltransferase (MNXR55960_i), EC 2.5.1.3
   H(+) + 2-Methyl-4-amino-5-hydroxymethylpyrimidine diphosphate + 4-methyl-5-(2-phosphonatooxyethyl)thiazole(2-) <=> diphosphate(3-) + thiamine(1+) monophosphate(2-)  (intracellular)
   Genes: Kvar_4867 or MetaCyc_GHXG_1972_MONOMER or MetaCyc_GHXG_4956_MONOMER

9. ATP:[ThiS] adenylyltransferase (MNXR17314_i), EC 2.7.7.73
   diphosphate(3-) + C15813 <=> C15810 + ATP  (intracellular)
   Genes: Kvar_4868

10. ATP:thiamin-phosphate phosphotransferase (MNXR55959_i), EC 2.7.4.16
   ATP + thiamine(1+) monophosphate(2-) <=> ADP + Thiamine diphosphate  (intracellular)
   Genes: Kvar_4012 or MetaCyc_GHXG_4078_MONOMER

11. Thiamin diphosphate phosphohydrolase (MNXR55934_i), EC 3.6.1.15
   H2O + Thiamine diphosphate <=> H(+) + thiamine(1+) monophosphate(2-) + phosphate  (intracellular)
   Genes: Kvar_4012

12. ATP:thiamine phosphotransferase (MNXR59332_i), EC 2.7.1.89
   H(+) + thiamine(1+) monophosphate(2-) + ADP <=> ATP + Thiamine  (intracellular)
   Genes: Kvar_3277

13. thiamin monophosphate phosphohydrolase (MNXR59333_i), EC 3.1.3.-
   H2O + thiamine(1+) monophosphate(2-) <=> phosphate + Thiamine  (intracellular)
   Genes: Kvar_3277

14. 1-Deoxy-D-xylulose-5-phosphate pyruvate-lyase (carboxylating) (MNXR1819_i), EC 2.2.1.7
   H(+) + pyruvate + D-glyceraldehyde 3-phosphate <=> CO(2) + 1-deoxy-D-xylulose 5-phosphate(2-)  (intracellular)
   Genes: Kvar_4009 or MetaCyc_GHXG_4075_MONOMER

15. 2-(2-carboxy-4-methylthiazol-5-yl)ethyl phosphate isomerase (MNXR19154_i), EC 5.3.99.10
   2-(2-carboxy-4-methylthiazol-5-yl)ethyl phosphate <=> (R,Z)- 2-(2-carboxy-4-methylthiazol-5(2H)-ylidene)ethyl phosphate  (intracellular)

Genes: Kvar_4012, MetaCyc_GHXG_4078_MONOMER, Kvar_3277, Kvar_2503, Kvar_2608, Kvar_4006, Kvar_1197, Kvar_1594, Kvar_1657, Kvar_2138, Kvar_4868, Kvar_4866, Kvar_1516, MetaCyc_GHXG_1550_MONOMER, Kvar_1517, MetaCyc_GHXG_1551_MONOMER, Kvar_4867, MetaCyc_GHXG_1972_MONOMER, MetaCyc_GHXG_4956_MONOMER, Kvar_4009, MetaCyc_GHXG_4075_MONOMER